De Novo Triacylglycerol Biosynthesis TG(18:3(6Z,9Z,12Z)/20:3(8Z,11Z,14Z)/24:1(15Z)) (SMP0091015, PW092035)

Organism: Rattus norvegicus
Category: Metabolic

Summary:
A triglyceride (TG, triacylglycerol, TAG, or triacylglyceride) is an ester derived from glycerol and three fatty acids. Triglycerides are the main constituents of body fat in humans and other animals, as well as vegetable fat. They are also present in the blood to enable the bidirectional transference of adipose fat and blood glucose from the liver, and are a major component of human skin oils (Wikipedia). De novo biosynthesis of triglycerides is also known as the phosphatidic acid pathway, and it is mainly associated with the liver and adipose tissue. All membrane-localized enzymes are coloured dark green in the image. First, dihydroxyacetone phosphate (or glycerone phosphate) from glycolysis is used by the cytosolic enzyme glycerol-3-phosphate dehydrogenase [NAD(+)] to synthesize sn-glycerol 3-phosphate. Second, the mitochondrial outer membrane enzyme glycerol-3-phosphate acyltransferase esterifies an acyl-group to the sn-1 position of sn-glycerol 3-phosphate to form 1-acyl-sn-glycerol 3-phosphate (lysophosphatidic acid or LPA). The next three steps are localized to the endoplasmic reticulum membrane. The enzyme 1-acyl-sn-glycerol-3-phosphate acyltransferase converts LPA into phosphatidic acid (1,2-diacyl-sn-glycerol 3-phosphate) by esterifying an acyl-group to the sn-2 position of the glycerol backbone. Next, magnesium-dependent phosphatidate phosphatase catalyzes the conversion of phosphatidic acid into diacylglycerol. Last, the enzyme diacylglycerol O-acyltransferase synthesizes triacylglycerol from diacylglycerol and a fatty acyl-CoA.

Reactions and transport:
1. NADH + Dihydroxyacetone phosphate + Hydrogen Ion => NAD + Glycerol 3-phosphate; catalysed by Glycerol-3-phosphate dehydrogenase [NAD(+)], cytoplasmic (Gpd1l)
2. gamma-Linolenoyl-CoA + Glycerol 3-phosphate => Coenzyme A + LPA(18:3(6Z,9Z,12Z)/0:0); catalysed by Glycerol-3-phosphate acyltransferase 2, mitochondrial (Gpat2)
3. Transport: LPA(18:3(6Z,9Z,12Z)/0:0) [Mitochondrial Outer Membrane] => LPA(18:3(6Z,9Z,12Z)/0:0) [Endoplasmic Reticulum Membrane]
4. Dihomo-gamma-Linolenoyl-CoA + LPA(18:3(6Z,9Z,12Z)/0:0) => Coenzyme A + PA(18:3(6Z,9Z,12Z)/20:3(8Z,11Z,14Z)); catalysed by 1-acylglycerol-3-phosphate O-acyltransferase 1
5. PA(18:3(6Z,9Z,12Z)/20:3(8Z,11Z,14Z)) + Water => DG(18:3(6Z,9Z,12Z)/20:3(8Z,11Z,14Z)/0:0) + Phosphate; catalysed by Lipin 2
6. Nervonoyl-CoA + DG(18:3(6Z,9Z,12Z)/20:3(8Z,11Z,14Z)/0:0) => Coenzyme A + TG(18:3(6Z,9Z,12Z)/20:3(8Z,11Z,14Z)/24:1(15Z)); catalysed by Diacylglycerol O-acyltransferase (Dgat1)

Linked pathways:
Glycolysis via Dihydroxyacetone phosphate

Proteins:
Glycerol-3-phosphate dehydrogenase [NAD(+)] (Gpd1l, D3ZAP9); Glycerol-3-phosphate acyltransferase 2, mitochondrial (Gpat2, D3ZI76); 1-acylglycerol-3-phosphate O-acyltransferase 1; Lipin 2; Diacylglycerol O-acyltransferase 1 (Dgat1, Q9ERM3)

Metabolites:
Coenzyme A; DG(18:3(6Z,9Z,12Z)/20:3(8Z,11Z,14Z)/0:0); Dihomo-gamma-Linolenoyl-CoA; Dihydroxyacetone phosphate; Glycerol 3-phosphate; Hydrogen Ion; LPA(18:3(6Z,9Z,12Z)/0:0); NAD; NADH; Nervonoyl-CoA; PA(18:3(6Z,9Z,12Z)/20:3(8Z,11Z,14Z)); Phosphate; TG(18:3(6Z,9Z,12Z)/20:3(8Z,11Z,14Z)/24:1(15Z)); Water; gamma-Linolenoyl-CoA